Carbon fixation in photosynthetic organisms in Bacillus amyloliquefaciens (strain FZB42)
Subsystem of Path2Models BMID000000140851, a genome-scale metabolic model of Bacillus amyloliquefaciens (strain FZB42). It holds 20 reactions and 38 genes.
The model assigns no subsystems; reactions are grouped by the KEGG pathway of their KEGG reaction, so a group may be only a fragment of its pathway. Arrows are two-way because the pipeline did not curate directions.

- D-fructofuranose 1,6-bisphosphate(4-) <=> D-glyceraldehyde 3-phosphate + glycerone phosphate in the intracellular. D-fructose-1,6-bisphosphate D-glyceraldehyde-3-phosphate-lyase (glycerone-phosphate-forming) (EC 4.1.2.13), encoded by RBAM_RS17330 [RBAM_034280] or MetaCyc_GCM4_3425_MONOMER or MetaCyc_GCM4_3666_MONOMER.
- H(+) + NADH(2-) + 3-phosphonato-D-glyceroyl phosphate(4-) <=> D-glyceraldehyde 3-phosphate + NAD(+) + phosphate in the intracellular. D-glyceraldehyde-3-phosphate:NAD+ oxidoreductase (phosphorylating) (EC 1.2.1.12, 1.2.1.13, 1.2.1.59), encoded by RBAM_RS13185 [RBAM_026060] or gap [RBAM_031300] or MetaCyc_GCM4_2604_MONOMER or MetaCyc_GCM4_3128_MONOMER.
- glycerone phosphate <=> D-glyceraldehyde 3-phosphate in the intracellular. D-glyceraldehyde-3-phosphate aldose-ketose-isomerase (EC 5.3.1.1), encoded by tpiA [RBAM_031280] or MetaCyc_GCM4_3126_MONOMER.
- sedoheptulose 7-phosphate(2-) + D-glyceraldehyde 3-phosphate <=> D-xylulose 5-phosphate(2-) + D-ribose 5-phosphate in the intracellular. Sedoheptulose-7-phosphate:D-glyceraldehyde-3-phosphate glycolaldehyde transferase (EC 2.2.1.1), encoded by tkt [RBAM_017690] or MetaCyc_GCM4_1767_MONOMER.
- D-ribulose 5-phosphate(2-) <=> D-ribose 5-phosphate in the intracellular. D-ribose-5-phosphate aldose-ketose-isomerase (EC 5.3.1.20, 5.3.1.6), encoded by rpiB [RBAM_034080] or MetaCyc_GCM4_3405_MONOMER.
- D-xylulose 5-phosphate(2-) <=> D-ribulose 5-phosphate(2-) in the intracellular. D-Ribulose-5-phosphate 3-epimerase (EC 5.1.3.1), encoded by rpe [RBAM_015620] or MetaCyc_GCM4_1560_MONOMER.
- D-xylulose 5-phosphate(2-) + D-erythrose 4-phosphate(2-) <=> D-glyceraldehyde 3-phosphate + beta-D-fructofuranose 6-phosphate(2-) in the intracellular. D-Fructose 6-phosphate:D-glyceraldehyde-3-phosphate glycolaldehyde transferase (EC 2.2.1.1), encoded by tkt [RBAM_017690] or MetaCyc_GCM4_1767_MONOMER.
- H(+) + 3-phosphonato-D-glyceroyl phosphate(4-) + NADPH <=> NADP(+) + D-glyceraldehyde 3-phosphate + phosphate in the intracellular. D-glyceraldehyde-3-phosphate:NADP+ oxidoreductase (phosphorylating) (EC 1.2.1.13, 1.2.1.59), encoded by RBAM_RS13185 [RBAM_026060] or gap [RBAM_031300].
- H2O + acetyl phosphate(2-) + D-glyceraldehyde 3-phosphate <=> D-xylulose 5-phosphate(2-) + phosphate in the intracellular. D-Xylulose 5-phosphate D-glyceraldehyde-3-phosphate-lyase (adding phosphate; acetyl-phosphate-forming) (EC 4.1.2.22, 4.1.2.9), no gene assigned.
- H(+) + oxaloacetate + NADPH <=> NADP(+) + (S)-malate in the intracellular. (S)-malate:NADP+ oxidoreductase (EC 1.1.1.299, 1.1.1.82), encoded by mdh [RBAM_026160] or MetaCyc_GCM4_2697_MONOMER or MetaCyc_GCM4_3418_MONOMER.
- H(+) + NADH(2-) + oxaloacetate <=> NAD(+) + (S)-malate in the intracellular. (S)-malate:NAD+ oxidoreductase (EC 1.1.1.299, 1.1.1.37, 1.1.1.38), encoded by mdh [RBAM_026160] or MetaCyc_GCM4_2614_MONOMER.
- NAD(+) + (S)-malate <=> NADH(2-) + CO(2) + pyruvate in the intracellular. (S)-malate:NAD+ oxidoreductase (decarboxylating) (EC 1.1.1.38, 1.1.1.39, 1.1.1.40, 4.1.1.3), encoded by RBAM_RS10950 [RBAM_021680] or ystJ [RBAM_026270] or RBAM_RS13660 [RBAM_026990] or malS [RBAM_034210] or MetaCyc_GCM4_2697_MONOMER or MetaCyc_GCM4_3418_MONOMER.
- CO(2) + ADP + phosphoenolpyruvate <=> ATP + oxaloacetate in the intracellular. ATP:oxaloacetate carboxy-lyase (transphosphorylating;phosphoenolpyruvate-forming) (EC 4.1.1.49), encoded by pckA [RBAM_027580] or MetaCyc_GCM4_2756_MONOMER.
- oxaloacetate + L-glutamate <=> 2-oxoglutarate + L-aspartate(1-) in the intracellular. L-Aspartate:2-oxoglutarate aminotransferase (EC 2.6.1.1), encoded by RBAM_RS04955 [RBAM_009800] or RBAM_RS10365 [RBAM_020520] or MetaCyc_GCM4_978_MONOMER or MetaCyc_GCM4_1334_MONOMER or MetaCyc_GCM4_2050_MONOMER.
- pyruvate + L-glutamate <=> 2-oxoglutarate + L-alanine zwitterion in the intracellular. L-Alanine:2-oxoglutarate aminotransferase (EC 2.6.1.2), encoded by ald [RBAM_028980] or RBAM_RS04955 [RBAM_009800] or RBAM_RS10365 [RBAM_020520].
- H(+) + oxaloacetate + phosphate <=> CO(2) + H2O + phosphoenolpyruvate in the intracellular. phosphate:oxaloacetate carboxy-lyase (adding phosphate;phosphoenolpyruvate-forming) (EC 4.1.1.31), encoded by pckA [RBAM_027580].
- CO(2) + pyruvate + NADPH <=> NADP(+) + (S)-malate in the intracellular. (S)-Malate:NADP+ oxidoreductase(oxaloacetate-decarboxylating) (EC 1.1.1.38, 1.1.1.39, 1.1.1.40, 4.1.1.3), encoded by MetaCyc_GCM4_2697_MONOMER or MetaCyc_GCM4_3418_MONOMER.
- H2O + D-fructofuranose 1,6-bisphosphate(4-) <=> beta-D-fructofuranose 6-phosphate(2-) + phosphate in the intracellular. D-Fructose-1,6-bisphosphate 1-phosphohydrolase (EC 3.1.3.11), encoded by glpX [RBAM_034250] or fbp [RBAM_037000] or pfkA [RBAM_026240] or MetaCyc_GCM4_3422_MONOMER or MetaCyc_GCM4_3697_MONOMER.
- D-erythrose 4-phosphate(2-) + glycerone phosphate <=> sedoheptulose 1,7-bisphosphate(4-) in the intracellular. Sedoheptulose 1,7-bisphosphate D-glyceraldehyde-3-phosphate-lyase (EC 4.1.2.-, 4.1.2.13), encoded by RBAM_RS17330 [RBAM_034280].
- 3-phosphonato-D-glyceroyl phosphate(4-) + ADP <=> 3-phospho-D-glycerate + ATP in the intracellular. ATP:3-phospho-D-glycerate 1-phosphotransferase (EC 2.7.2.3), encoded by RBAM_RS15830 [RBAM_031290] or MetaCyc_GCM4_3127_MONOMER.

Genes: RBAM_RS17330, MetaCyc_GCM4_3425_MONOMER, MetaCyc_GCM4_3666_MONOMER, RBAM_RS13185, gap, MetaCyc_GCM4_2604_MONOMER, MetaCyc_GCM4_3128_MONOMER, tpiA, MetaCyc_GCM4_3126_MONOMER, glpX, fbp, pfkA, MetaCyc_GCM4_3422_MONOMER, MetaCyc_GCM4_3697_MONOMER, RBAM_RS15830, MetaCyc_GCM4_3127_MONOMER, pckA, MetaCyc_GCM4_2756_MONOMER, mdh, MetaCyc_GCM4_2614_MONOMER, tkt, MetaCyc_GCM4_1767_MONOMER, rpiB, MetaCyc_GCM4_3405_MONOMER, rpe, MetaCyc_GCM4_1560_MONOMER, RBAM_RS04955, RBAM_RS10365, MetaCyc_GCM4_978_MONOMER, MetaCyc_GCM4_1334_MONOMER, MetaCyc_GCM4_2050_MONOMER, RBAM_RS10950, ystJ, RBAM_RS13660, malS, MetaCyc_GCM4_2697_MONOMER, MetaCyc_GCM4_3418_MONOMER, ald